AGORA2 Helicobacter pylori India7: Pyruvate metabolism
Organism: Helicobacter pylori India7
10 reactions and 18 genes.
Reactions are grouped by the subsystem they have in other AGORA2 strains.

reaction | equation | compartment | EC | gene rule | PMID
Acetyl-CoA:carbon-dioxide ligase (ADP-forming) | Acetyl-CoA + Carboxybiotin-carboxyl-carrier protein => Holocarboxylase (biotin covalent bound to Lys residue of apoC) + Malonyl-CoA | cytoplasm | 6.4.1.2 | HPIN_RS04650 and HPIN_RS03930 | -
acetate kinase | Acetate + ATP <=> Acetyl phosphate + ADP | cytoplasm | 2.7.2.1 | HPIN_RS04405 or WP_000404832.1 | -
phosphotransacetylase | Acetyl-CoA + phosphate <=> Acetyl phosphate + CoA | cytoplasm | 2.3.1.8 | HPIN_RS04410 or WP_014536154.1 | -
Acyl-CoA hydrolase | Acyl coenzyme A + H2O <=> R total + CoA + 2 H+ | cytoplasm | - | HPIN_RS04335 | -
(R)-Acetoin racemase | (R)-Acetoin <=> (S)-Acetoin | cytoplasm | - | WP_000861501.1 or HPIN_RS07055 | -
(S)-alpha-hydroxyglutarate dehydrogenase | NAD+ + (S)-2-Hydroxyglutarate <=> 2-Oxoglutarate + H+ + NADH | cytoplasm | - | WP_000285128.1 or HPIN_RS00485 | -
alcohol dehydrogenase (glycerol) | D-Glyceraldehyde + H+ + NADH <=> Glycerol + NAD+ | cytoplasm | 1.1.1.1 | HPIN_RS05225 | -
Hydroxyacylglutathione Hydrolase | H2O + (R)-S-lactoylglutathionate(1-) => Reduced glutathione + H+ + D-lactate | cytoplasm | 3.1.2.6 | HPIN_RS02485 | -
Pyruvate-flavodoxin oxidoreductase (EC 1.2.7.-) | Acetyl-CoA + CO2 + Reduced ferredoxin <=> CoA + Oxidized ferredoxin + H+ + Pyruvate | cytoplasm | 1.2.7.1 | HPIN_RS05245 or HPIN_RS05260 or HPIN_RS05255 or HPIN_RS05250 | -
2-aceto-2-hydroxybutanoate synthase | 2-Oxobutanoate + H+ + Pyruvate => (S)-2-Aceto-2-hydroxybutanoate + CO2 | cytoplasm | 2.2.1.6 | WP_041925961.1 | -

Genes: HPIN_RS04650, HPIN_RS03930, WP_041925961.1, HPIN_RS04405, WP_000404832.1, HPIN_RS04335, WP_000861501.1, HPIN_RS07055, WP_000285128.1, HPIN_RS00485, HPIN_RS05225, HPIN_RS02485, HPIN_RS05245, HPIN_RS05260, HPIN_RS05255, HPIN_RS05250, HPIN_RS04410, WP_014536154.1